Pathway: One carbon pool by folate - Bacillus mycoides ATCC 6462
KEGG pathway bmyo00670
Organism: Bacillus mycoides ATCC 6462 (Prokaryotes > Bacteria > Bacilli > Bacillus)
Projected from a reference pathway through KEGG orthologs, so not all of it need apply to this organism.
Class: Metabolism > Metabolism of cofactors and vitamins

[C1-unit interconversion, prokaryotes (module M00140, complete in this genome)]
1. Tetrahydrofolate <=> 5,10-Methylenetetrahydrofolate. 5,10-Methylenetetrahydrofolate + Glycine + H2O <=> Tetrahydrofolate + L-Serine (R00945, EC 2.1.2.1). Catalysed by glycine hydroxymethyltransferase: BG05_688.
2. 5,10-Methylenetetrahydrofolate <=> 5,10-Methenyltetrahydrofolate. 5,10-Methylenetetrahydrofolate + NADP+ <=> 5,10-Methenyltetrahydrofolate + NADPH (R01220, EC 1.5.1.5). Catalysed by methylenetetrahydrofolate dehydrogenase (NADP+) / methenyltetrahydrofolate cyclohydrolase: BG05_1836.
3. 5,10-Methenyltetrahydrofolate <=> 10-Formyltetrahydrofolate. 5,10-Methenyltetrahydrofolate + H2O <=> 10-Formyltetrahydrofolate + H+ (R01655, EC 3.5.4.9). Catalysed by methylenetetrahydrofolate dehydrogenase (NADP+) / methenyltetrahydrofolate cyclohydrolase: BG05_1836.
4. 10-Formyltetrahydrofolate <=> Tetrahydrofolate. Tetrahydrofolate + Formate + ATP <=> ADP + Orthophosphate + 10-Formyltetrahydrofolate (R00943, EC 6.3.4.3). Catalysed by formate--tetrahydrofolate ligase: BG05_3871.

[Further reactions]
L-Cystathionine => L-Cysteine. L-Cystathionine + H2O <=> L-Cysteine + Ammonia + 2-Oxobutanoate (R01001, EC 4.4.1.1). Catalysed by cystathionine gamma-lyase / homocysteine desulfhydrase: BG05_1654.
Betaine aldehyde => Betaine. Betaine aldehyde + NAD+ + H2O <=> Betaine + NADH + 2 H+ (R02565, EC 1.2.1.8). Catalysed by betaine-aldehyde dehydrogenase: BG05_2537, BG05_4538.
Betaine aldehyde => Betaine. Betaine aldehyde + NADP+ + H2O <=> Betaine + NADPH + 2 H+ (R02566, EC 1.2.1.8). Catalysed by betaine-aldehyde dehydrogenase: BG05_2537, BG05_4538.
L-Methionine => S-Adenosyl-L-methionine. Orthophosphate + Diphosphate + S-Adenosyl-L-methionine <=> ATP + L-Methionine + H2O (R00177, EC 2.5.1.6). Catalysed by S-adenosylmethionine synthetase: metK (BG05_1271).
5-Methyltetrahydrofolate <=> Tetrahydrofolate. 5-Methyltetrahydrofolate + L-Homocysteine <=> Tetrahydrofolate + L-Methionine (R00946, EC 2.1.1.13). Catalysed by 5-methyltetrahydrofolate--homocysteine methyltransferase: metH (BG05_1764); methionine synthase / methylenetetrahydrofolate reductase (NADH): BG05_1763.
Tetrahydrofolate <=> 5,10-Methylenetetrahydrofolate. [Protein]-S8-aminomethyldihydrolipoyllysine + Tetrahydrofolate <=> Dihydrolipoylprotein + 5,10-Methylenetetrahydrofolate + Ammonia (R04125, EC 2.1.2.10). Catalysed by glycine cleavage system T protein (aminomethyltransferase): gcvT (BG05_1790).
5,10-Methylenetetrahydrofolate <=> Dihydrofolate. dUMP + 5,10-Methylenetetrahydrofolate <=> Dihydrofolate + dTMP (R02101, EC 2.1.1.45). Catalysed by thymidylate synthase: thyA (BG05_3797).
Dihydrofolate <=> Tetrahydrofolate. Tetrahydrofolate + NAD+ <=> Dihydrofolate + NADH + H+ (R00936, EC 1.5.1.3). Catalysed by dihydrofolate reductase: dfrD (BG05_3796).
Dihydrofolate <=> Tetrahydrofolate. Tetrahydrofolate + NADP+ <=> Dihydrofolate + NADPH + H+ (R00939, EC 1.5.1.3). Catalysed by dihydrofolate reductase: dfrD.
5,10-Methylenetetrahydrofolate => 5-Methyltetrahydrofolate. 5-Methyltetrahydrofolate + NAD+ <=> 5,10-Methylenetetrahydrofolate + NADH + H+ (R07168, EC 1.5.1.54). Catalysed by methionine synthase / methylenetetrahydrofolate reductase (NADH): BG05_1763.
5,10-Methenyltetrahydrofolate => Folinic acid. Folinic acid <=> 5,10-Methenyltetrahydrofolate + H2O (R02300, EC 2.1.2.10). Catalysed by glycine cleavage system T protein (aminomethyltransferase): gcvT.
Folinic acid => 5,10-Methenyltetrahydrofolate. ATP + Folinic acid + H+ <=> ADP + Orthophosphate + 5,10-Methenyltetrahydrofolate (R02301, EC 6.3.3.2). Catalysed by 5-formyltetrahydrofolate cyclo-ligase: BG05_1753.
5,10-Methenyltetrahydrofolate => Tetrahydrofolate. 5'-Phosphoribosylglycinamide + 5,10-Methenyltetrahydrofolate + H2O <=> 5'-Phosphoribosyl-N-formylglycinamide + Tetrahydrofolate (R04326, EC 2.1.2.2). Catalysed by phosphoribosylglycinamide formyltransferase 1: purN (BG05_170).
10-Formyltetrahydrofolate <=> Tetrahydrofolate. 10-Formyltetrahydrofolate + 5'-Phosphoribosylglycinamide <=> Tetrahydrofolate + 5'-Phosphoribosyl-N-formylglycinamide (R04325, EC 2.1.2.2). Catalysed by phosphoribosylglycinamide formyltransferase 1: purN.
10-Formyltetrahydrofolate <=> Tetrahydrofolate. 10-Formyltetrahydrofolate + 1-(5'-Phosphoribosyl)-5-amino-4-imidazolecarboxamide <=> Tetrahydrofolate + 1-(5'-Phosphoribosyl)-5-formamido-4-imidazolecarboxamide (R04560, EC 2.1.2.3). Catalysed by phosphoribosylaminoimidazolecarboxamide formyltransferase / IMP cyclohydrolase: purH (BG05_169).
Folate => Tetrahydrofolate. Tetrahydrofolate + 2 NAD+ <=> Folate + 2 NADH + 2 H+ (R00937, EC 1.5.1.3). Catalysed by dihydrofolate reductase: dfrD.
Folate => Tetrahydrofolate. Tetrahydrofolate + 2 NADP+ <=> Folate + 2 NADPH + 2 H+ (R00940, EC 1.5.1.3). Catalysed by dihydrofolate reductase: dfrD.
Folate <=> Dihydrofolate. Dihydrofolate + NAD+ <=> Folate + NADH + H+ (R02235, EC 1.5.1.3). Catalysed by dihydrofolate reductase: dfrD.
Folate <=> Dihydrofolate. Dihydrofolate + NADP+ <=> Folate + NADPH + H+ (R02236, EC 1.5.1.3). Catalysed by dihydrofolate reductase: dfrD.

[Other genes on the map]
BG05_1791: aminotransferase class I and II family protein [K00282; EC 1.4.4.2]
BG05_1792: beta-eliminating lyase family protein [K00283; EC 1.4.4.2]
lpdA (BG05_1858): dihydrolipoyl dehydrogenase [K00382; EC 1.8.1.4]
lpdA (BG05_2055): dihydrolipoyl dehydrogenase [K00382; EC 1.8.1.4]
lpdA (BG05_3250): dihydrolipoyl dehydrogenase [K00382; EC 1.8.1.4]
lpdA (BG05_3437): dihydrolipoyl dehydrogenase [K00382; EC 1.8.1.4]
gcvH (BG05_1030): glycine cleavage system H protein [K02437]

[Modules complete in this genome]
Tetrahydrofolate biosynthesis, GTP => THF (M00126)
C1-unit interconversion, prokaryotes (M00140)
Glycine cleavage system (M00621)
